One subsystem of Plasmodium knowlesi strain H_GCF_000006355.2.faa (wupeng1998/PEAR), a genome-scale metabolic model of Plasmodium knowlesi strain H: 16 reactions and 2 genes.
The model file names no subsystems; reactions are grouped by the subsystem or pathway that their identifiers have in BiGG, VMH, KEGG or MetaCyc, so a group may be only a fragment of its pathway.

1. Acetaldehyde reversible transport (periplasm)
   Acetaldehyde [periplasm] <-> Acetaldehyde [cytosol]
   Genes: none (spontaneous)

2. Lysine/Cadaverine antiporter (periplasm)
   1,5-Diaminopentane [cytosol] + H+ [periplasm] + L-Lysine [periplasm] -> 1,5-Diaminopentane [periplasm] + H+ [cytosol] + L-Lysine [cytosol]

3. Catechol transport via diffusion   periplasm
   Catechol [periplasm] <-> Catechol [cytosol]

4. CO2 transporter via diffusion (periplasm)
   CO2 [periplasm] <-> CO2 [cytosol]
   Genes: none (spontaneous)

5. Co transport via diffusion (periplasm to cytosol)
   Carbon monoxide [periplasm] <-> Carbon monoxide [cytosol]
   Genes: none (spontaneous)

6. Ethanol reversible transport via diffusion (periplasm)
   Ethanol [periplasm] <-> Ethanol [cytosol]
   Genes: none (spontaneous)

7. Formaldehyde transport via diffusion (periplasm)
   Formaldehyde [periplasm] <-> Formaldehyde [cytosol]
   Genes: none (spontaneous)

8. Iron (II) transport via ABC system (GTP) (periplasm)
   Fe2+ [periplasm] + GTP [cytosol] + H2O [cytosol] -> Fe2+ [cytosol] + GDP [cytosol] + H+ [cytosol] + Phosphate [cytosol]
   Genes: XP_002259567.1 or XP_002261143.1

9. Iron (III) transport via ABC system (GTP) (periplasm)
   Iron (Fe3+) [periplasm] + GTP [cytosol] + H2O [cytosol] -> Iron (Fe3+) [cytosol] + GDP [cytosol] + H+ [cytosol] + Phosphate [cytosol]
   Genes: XP_002259567.1

10. Sn-glycerol-3-phosphoethanolamine transport via ABC system (periplasm)
   ATP [cytosol] + Sn-Glycero-3-phosphoethanolamine [periplasm] + H2O [cytosol] -> ADP [cytosol] + Sn-Glycero-3-phosphoethanolamine [cytosol] + H+ [cytosol] + Phosphate [cytosol]

11. Sn-glycerol-3-phosphoglycerol transport via ABC system (periplasm)
   ATP [cytosol] + Glycerophosphoglycerol [periplasm] + H2O [cytosol] -> ADP [cytosol] + Glycerophosphoglycerol [cytosol] + H+ [cytosol] + Phosphate [cytosol]

12. Glycerol transport via channel (periplasm)
   Glycerol [cytosol] <-> Glycerol [periplasm]
   Genes: none (spontaneous)

13. H2O transport via diffusion (periplasm)
   H2O [periplasm] <-> H2O [cytosol]
   Genes: none (spontaneous)

14. Hydrogen transport diffusion (periplasm)
   Hydrogen [periplasm] <-> Hydrogen [cytosol]
   Genes: none (spontaneous)

15. Methanol reversible transport via diffusion (periplasm)
   Methanol [periplasm] <-> Methanol [cytosol]
   Genes: none (spontaneous)

16. R 3 Hydroxy acid transport diffusion C40   periplasm
   (R)-3-Hydroxybutanoate [periplasm] <-> (R)-3-Hydroxybutanoate [cytosol]

Genes: XP_002259567.1, XP_002261143.1

Subsystem: Transport, Inner Membrane